EMBL GEMs Corynebacterium argentoratense DSM 44202: Alternate Carbon Metabolism
Organism: Corynebacterium argentoratense DSM 44202
52 reactions and 38 genes.
The model file names no subsystems; reactions are grouped by the subsystem or pathway that their identifiers have in BiGG, VMH, KEGG or MetaCyc, so a group may be only a fragment of its pathway.

1. 2hh24dd hydratase
   H2O + 2-Hydroxyhepta-2-4-dienedioate → 2,4-Dihydroxyhept-2-enedioate  (cytosol)
   Genes: CARG_RS02870

2. 2,4-dihydroxyhept-2-ene-1,7-dioic acid aldolase, EC 4.1.2.52
   2,4-Dihydroxyhept-2-enedioate → Pyruvate + Succinic semialdehyde  (cytosol)
   Genes: CARG_RS02865

3. 3-hydroxycinnamate hydroxylase, EC 1.14.13.127
   3-hydroxycinnamic acid + H+ + NADH + O2 → 2,3-dihydroxicinnamic acid + H2O + NAD+  (cytosol)
   Genes: CARG_RS02900

4. 2,3-dihydroxycinnamate 1,2-dioxygenase, EC 1.13.11.16
   2,3-dihydroxicinnamic acid + O2 → H+ + 2-hydroxy-6-ketononatrienedioate  (cytosol)
   Genes: WP_081761694.1

5. 2-hydroxy-6-ketononotrienedioate hydrolase, EC 3.7.1.14
   H2O + 2-hydroxy-6-ketononatrienedioate → Fumarate + H+ + 2-Oxopent-4-enoate  (cytosol)
   Genes: CARG_RS03115

6. 2-oxopent-4-enoate hydratase, EC 4.2.1.80
   H2O + 2-Oxopent-4-enoate → 4-Hydroxy-2-oxopentanoate  (cytosol)
   Genes: CARG_RS02870 or WP_020975942.1

7. 4-hydroxy-2-oxopentanoate aldolase, EC 4.1.3.39
   4-Hydroxy-2-oxopentanoate → Acetaldehyde + Pyruvate  (cytosol)
   Genes: dmpG

8. Aldehyde dehydrogenase (acetaldehyde, NAD), EC 1.2.1.5
   Acetaldehyde + H2O + NAD+ → Acetate + 2 H+ + NADH  (cytosol)
   Genes: CARG_RS02910

9. 3-(3-hydroxy-phenyl)propionate hydroxylase, EC 1.14.13.127
   3-(3-hydroxy-phenyl)propionate + H+ + NADH + O2 → 3-(2,3-Dihydroxyphenyl)propanoate + H2O + NAD+  (cytosol)
   Genes: CARG_RS02900

10. 2,3-dihydroxypheylpropionate 1,2-dioxygenase, EC 1.13.11.16
   3-(2,3-Dihydroxyphenyl)propanoate + O2 → H+ + 2-Hydroxy-6-oxonona-2,4-diene-1,9-dioate  (cytosol)
   Genes: WP_081761694.1

11. 2-hydroxy-6-ketonona-2,4-dienedioic acid hydrolase, EC 3.7.1.14
   H2O + 2-Hydroxy-6-oxonona-2,4-diene-1,9-dioate → H+ + 2-Oxopent-4-enoate + Succinate  (cytosol)
   Genes: CARG_RS03115

12. Propanoyl-CoA: succinate CoA-transferase, EC 2.8.3.1
   Propanoyl-CoA + Succinate → Propionate (n-C3:0) + Succinyl-CoA  (cytosol)
   Genes: CARG_RS08180

13. Propionate kinase, EC 2.7.2.15
   ADP + Propanoyl phosphate ⇌ ATP + Propionate (n-C3:0)  (cytosol)
   Genes: otsB

14. Methylmalonyl-CoA mutase, EC 5.4.99.2
   Succinyl-CoA → (R)-Methylmalonyl-CoA  (cytosol)
   Genes: scpA and CARG_RS04795

15. Methylmalonyl-CoA epimerase, EC 5.1.99.1
   (R)-Methylmalonyl-CoA ⇌ (S)-Methylmalonyl-CoA  (cytosol)
   Genes: mce

16. N-acetylglucosamine-6-phosphate deacetylase, EC 3.5.1.25
   N-Acetyl-D-glucosamine 6-phosphate + H2O → Acetate + D-Glucosamine 6-phosphate  (cytosol)

17. Aldehyde dehydrogenase (butanal, NAD)
   Butanal + H2O + NAD+ → Butyrate (n-C4:0) + 2 H+ + NADH  (cytosol)
   Genes: CARG_RS02910

18. Butyraldehyde:ferredoxin oxidoreductase
   Butanal + H2O + Ferredoxin (oxidized form 4:2) ⇌ Butyrate (n-C4:0) + 3 H+ + Ferredoxin (reduced form 4:2)  (cytosol)

19. Pyruvate synthase
   2-Oxobutanoate + CoA + Ferredoxin (oxidized form 4:2) ⇌ CO2 + H+ + Propanoyl-CoA + Ferredoxin (reduced form 4:2)  (cytosol)

20. Phosphate acetyltransferase, EC 2.3.1.8
   Phosphate + Propanoyl-CoA → CoA + Propanoyl phosphate  (cytosol)
   Genes: pta

21. Cytidine hydrolase, EC 3.2.2.8
   Cytidine + H2O → Cytosine + D-Ribose  (cytosol)
   Genes: uriH

22. Ribokinase, EC 2.7.1.15
   ATP + D-Ribose → ADP + H+ + Alpha-D-Ribose 5-phosphate  (cytosol)
   Genes: CARG_RS07115

23. Deoxyribokinase, EC 2.7.1.15
   ATP + Deoxyribose → 2-Deoxy-D-ribose 5-phosphate + ADP + H+  (cytosol)
   Genes: CARG_RS07115

24. Deoxyribose-phosphate aldolase, EC 4.1.2.4
   2-Deoxy-D-ribose 5-phosphate → Acetaldehyde + Glyceraldehyde 3-phosphate  (cytosol)
   Genes: deoC

25. Beta-fructofuranosidase, EC 3.2.1.26
   H2O + Sucrose 6-phosphate → D-Fructose + D-Glucose 6-phosphate  (cytosol)
   Genes: CARG_RS03625

26. Phosphoglucomutase, EC 5.4.2.5
   D-Glucose 1-phosphate ⇌ D-Glucose 6-phosphate  (cytosol)
   Genes: pgm

27. Alpha,alpha-trehalose-phosphate synthase (UDP-forming), EC 2.4.1.15
   D-Glucose 6-phosphate + UDPglucose → H+ + Alpha,alpha'-Trehalose 6-phosphate + UDP  (cytosol)
   Genes: CARG_RS08395

28. Trehalose-phosphatase, EC 3.1.3.12
   H2O + Alpha,alpha'-Trehalose 6-phosphate → Phosphate + Trehalose  (cytosol)
   Genes: otsB

29. Maltose trehalose isomerase, EC 5.4.99.16
   Trehalose ⇌ Maltose  (cytosol)

30. Amylomaltase (maltotriose), EC 2.4.1.25
   Maltose + Maltotriose → D-Glucose + Maltotetraose  (cytosol)
   Genes: CARG_RS07020

31. Amylomaltase (maltotetraose), EC 2.4.1.25
   Maltose + Maltotetraose → D-Glucose + Maltopentaose  (cytosol)
   Genes: CARG_RS07020

32. Amylomaltase (maltopentaose), EC 2.4.1.25
   Maltose + Maltopentaose → D-Glucose + Maltohexaose  (cytosol)
   Genes: CARG_RS07020

33. Amylomaltase (maltohexaose), EC 2.4.1.25
   Maltose + Maltohexaose → D-Glucose + Maltoheptaose  (cytosol)
   Genes: CARG_RS07020

34. Maltodextrin phosphorylase (maltoheptaose), EC 2.4.1.1
   Maltoheptaose + Phosphate ⇌ D-Glucose 1-phosphate + Maltohexaose  (cytosol)
   Genes: CARG_RS06060

35. Maltodextrin phosphorylase (maltopentaose), EC 2.4.1.1
   Maltopentaose + Phosphate ⇌ D-Glucose 1-phosphate + Maltotetraose  (cytosol)
   Genes: CARG_RS06060

36. Maltodextrin phosphorylase (maltohexaose), EC 2.4.1.1
   Maltohexaose + Phosphate ⇌ D-Glucose 1-phosphate + Maltopentaose  (cytosol)
   Genes: CARG_RS06060

37. Maltodextrin glucosidase (maltotetraose)
   H2O + Maltotetraose → D-Glucose + Maltotriose  (cytosol)

38. Formyl-CoA Transferase, EC 2.8.3.16
   Formyl-CoA + Oxalate ⇌ Formate + Oxalyl-CoA  (cytosol)
   Genes: CARG_RS06335

39. Fructose-1-phosphate kinase, EC 2.7.1.56
   ATP + D-Fructose 1-phosphate → ADP + D-Fructose 1,6-bisphosphate + H+  (cytosol)
   Genes: CARG_RS05535

40. Gluconokinase, EC 2.7.1.12
   ATP + D-Gluconate → 6-Phospho-D-gluconate + ADP + H+  (cytosol)
   Genes: WP_052331980.1

41. Hydroxypyruvate reductase (NADH), EC 1.1.1.81
   H+ + Hydroxypyruvate + NADH → (R)-Glycerate + NAD+  (cytosol)
   Genes: WP_021011961.1

42. Lactaldehyde dehydrogenase, EC 1.2.1.22
   H2O + L-Lactaldehyde + NAD+ → 2 H+ + L-Lactate + NADH  (cytosol)
   Genes: CARG_RS02910

43. Lacaldehyde reductase (S-propane-1,2-diol forming), EC 1.1.1.77
   H+ + L-Lactaldehyde + NADH ⇌ (S)-Propane-1,2-diol + NAD+  (cytosol)

44. Phosphomannomutase, EC 5.4.2.8
   D-Mannose 1-phosphate ⇌ D-Mannose 6-phosphate  (cytosol)
   Genes: CARG_RS01740 or glmM or WP_081761729.1

45. Mannose-6-phosphate isomerase, EC 5.3.1.8
   D-Mannose 6-phosphate ⇌ D-Fructose 6-phosphate  (cytosol)
   Genes: manA

46. Mannose 6-phosphate phosphatase
   H2O + D-Mannose 6-phosphate → D-Mannose + Phosphate  (cytosol)
   Genes: CARG_RS04330

47. Hexokinase (D-mannose:ATP), EC 2.7.1.7
   ATP + D-Mannose → ADP + H+ + D-Mannose 6-phosphate  (cytosol)

48. Phenylpropanoate Dioxygenase, EC 1.14.12.19
   H+ + NADH + O2 + Phenylpropanoate → Cis-3-(3-carboxyethyl)-3,5-cyclohexadiene-1,2-diol + NAD+  (cytosol)
   Genes: CARG_RS03140 and CARG_RS03145 and CARG_RS03150 and CARG_RS03155

49. 2,3-dihydroxyphenylpropionate dehydrogenase, EC 1.3.1.87
   Cis-3-(3-carboxyethyl)-3,5-cyclohexadiene-1,2-diol + NAD+ → 3-(2,3-Dihydroxyphenyl)propanoate + H+ + NADH  (cytosol)
   Genes: CARG_RS03160

50. Sucrose hydrolyzing enzyme, EC 3.2.1.48
   H2O + Sucrose → D-Fructose + D-Glucose  (cytosol)
   Genes: CARG_RS03625

51. UDPglucose 4-epimerase, EC 5.1.3.2
   UDPglucose ⇌ UDPgalactose  (cytosol)
   Genes: CARG_RS00755 or galE

52. Uridine hydrolase, EC 3.2.2.3
   H2O + Uridine → D-Ribose + Uracil  (cytosol)
   Genes: uriH

Genes: CARG_RS02870, CARG_RS02900, CARG_RS02910, CARG_RS07020, uriH, WP_081761694.1, CARG_RS02865, CARG_RS03160, CARG_RS07115, deoC, CARG_RS03625, CARG_RS06335, CARG_RS05535, WP_052331980.1, CARG_RS03115, dmpG, WP_021011961.1, manA, CARG_RS06060, mce, scpA, CARG_RS04795, CARG_RS04330, WP_020975942.1, pgm, CARG_RS01740, glmM, WP_081761729.1, otsB, CARG_RS08180, CARG_RS03140, CARG_RS03145, CARG_RS03150, CARG_RS03155, pta, CARG_RS08395, CARG_RS00755, galE